Organism: Saccharomyces cerevisiae S288C
Source: YMDB

Proteins:
Probable 1-acyl-sn-glycerol-3-phosphate acyltransferase (SLC1, YDL052C, P33333); Glycerol-3-phosphate O-acyltransferase 1 (GPT1, YBL011W, P32784); Glycerol-3-phosphate O-acyltransferase 2 (GPT2, YKR067W, P36148); Lysophospholipid acyltransferase (ALE1, YOR175C, Q08548); CDP-diacylglycerol--glycerol-3-phosphate 3-phosphatidyltransferase (PGS1, YCL004W, P25578); Phosphatidate cytidylyltransferase (CDS1, YBR029C, P38221); Cardiolipin synthase (CRD1, YDL142C, Q07560); Lipase 5 (TGL5, YOR081C, Q12043); Lipase 4 (TGL4, YKR089C, P36165); Phosphatidylglycerophosphatase GEP4, mitochondrial (GEP4, YHR100C, P38812); Taz1p (N1NWI7); Cld1p (N1P9W4); Mitochondrial distribution and morphology protein 35 (MDM35, YKL053C-A, O60200); Mitochondrial distribution and morphology protein 10 (MDM10, YAL010C, P18409); Maintenance of mitochondrial morphology protein 1 (MMM1, YLL006W, P41800); Mitochondrial distribution and morphology protein 34 (MDM34, YGL219C, P53083); Phosphatidate cytidylyltransferase, mitochondrial (TAM41, YGR046W, P53230); Protein UPS1, mitochondrial (UPS1, YLR193C, Q05776); Lysophosphatidic acid:oleoyl-CoA acyltransferase 1 (LOA1, YPR139C, Q06508); Mitochondrial distribution and morphology protein 12 (MDM12, YOL009C, Q92328)

Metabolites:
Coenzyme A; Glycerol 3-phosphate; Pyrophosphate; LPA(16:0/0:0); Cytidine triphosphate; Palmityl-CoA; Dihydroxyacetone phosphate; Cytidine monophosphate; NADPH; NADP; hexadec-2-enoyl-CoA; palmitoyl-CoA; hydron; water; phosphate; PA(16:0/16:1(9Z)); CL(14:1(9Z)/15:1(11Z)/15:1(11Z)/18:1(9Z)); 1-MLCL(0:0/16:0/16:0/16:0); 2-MLCL(16:0/16:0/16:0/0:0); CDP-DG(14:1(9Z)/15:1(11Z)); CDP-DG(15:1(11Z)/18:1(9Z)); PA(14:1(9Z)/15:1(11Z)); PGP(16:0/16:0); PG(16:0/16:0); Glycerone phosphate

Reactions of these enzymes among the pathway's metabolites:
1. PA(14:1(9Z)/15:1(11Z)) + Hydrogen Ion + Cytidine triphosphate => Pyrophosphate + CDP-DG(14:1(9Z)/15:1(11Z)); enzyme: Phosphatidate cytidylyltransferase (CDS1), Phosphatidate cytidylyltransferase, mitochondrial (TAM41)
2. CDP-DG(14:1(9Z)/15:1(11Z)) + Glycerol 3-phosphate => PGP(16:0/16:0) + Hydrogen Ion + Cytidine monophosphate; enzyme: CDP-diacylglycerol--glycerol-3-phosphate 3-phosphatidyltransferase (PGS1)
3. PGP(16:0/16:0) + water => phosphate + PG(16:0/16:0); enzyme: Phosphatidylglycerophosphatase GEP4, mitochondrial (GEP4)
4. PG(16:0/16:0) + CDP-DG(15:1(11Z)/18:1(9Z)) => Cytidine monophosphate + Hydrogen Ion + CL(14:1(9Z)/15:1(11Z)/15:1(11Z)/18:1(9Z)); enzyme: Cardiolipin synthase (CRD1)
5. CL(14:1(9Z)/15:1(11Z)/15:1(11Z)/18:1(9Z)) => 1-MLCL(0:0/16:0/16:0/16:0); enzyme: Cld1p (N1P9W4)
6. 2-MLCL(16:0/16:0/16:0/0:0) => CL(14:1(9Z)/15:1(11Z)/15:1(11Z)/18:1(9Z)); enzyme: Taz1p (N1NWI7)

Pathway: Cardiolipin Biosynthesis CL(14:1(9Z)/15:1(11Z)/15:1(11Z)/18:1(9Z)) (PW010818)